One subsystem of Path2Models BMID000000142751, a genome-scale metabolic model of Bacillus subtilis subsp. subtilis str. BSP1: 14 reactions and 13 genes.
The model assigns no subsystems; reactions are grouped by the KEGG pathway of their KEGG reaction, so a group may be only a fragment of its pathway. Arrows are two-way because the pipeline did not curate directions.

1. ATP:thiamine-diphosphate phosphotransferase, EC 2.7.4.15, 2.7.6.2
   Thiamin triphosphate + ADP <=> ATP + Thiamine diphosphate  (intracellular)
   Genes: A7A1_3505
   KEGG R00616

2. ATP:thiamin-phosphate phosphotransferase, EC 2.7.4.16
   ATP + thiamine(1+) monophosphate(2-) <=> ADP + Thiamine diphosphate  (intracellular)
   Genes: A7A1_1849
   KEGG R00617

3. ATP:thiamine diphosphotransferase, EC 2.7.6.2
   H(+) + AMP + Thiamine diphosphate <=> ATP + Thiamine  (intracellular)
   Genes: A7A1_3505
   KEGG R00619

4. Thiamin hydrolase, EC 3.5.99.2
   H2O + Thiamine <=> H(+) + 4-amino-5-hydroxymethyl-2-methylpyrimidine + 5-(2-hydroxyethyl)-4-methylthiazole  (intracellular)
   Genes: A7A1_0982
   KEGG R02133

5. ATP:4-amino-5-hydroxymethyl-2-methylpyrimidine 5-phosphotransferase, EC 2.7.1.49
   H(+) + ADP + 4-amino-2-methyl-5-phosphonatomethylpyrimidine(2-) <=> ATP + 4-amino-5-hydroxymethyl-2-methylpyrimidine  (intracellular)
   Genes: A7A1_0988
   KEGG R03471

6. ATP:4-methyl-5-(2-hydroxyethyl)-thiazole 2-phosphotransferase, EC 2.7.1.50
   H(+) + ADP + 4-methyl-5-(2-phosphonatooxyethyl)thiazole(2-) <=> ATP + 5-(2-hydroxyethyl)-4-methylthiazole  (intracellular)
   Genes: A7A1_2100
   KEGG R04448

7. Thiamin diphosphate phosphohydrolase, EC 3.6.1.15
   H2O + Thiamine diphosphate <=> H(+) + thiamine(1+) monophosphate(2-) + phosphate  (intracellular)
   Genes: A7A1_1849
   KEGG R00615

8. 2-methyl-4-amino-5-hydroxymethylpyrimidine-diphosphate:4-methyl-5-(2-phosphoethyl)-thiazole 2-methyl-4-aminopyridine-5-methenyltransferase, EC 2.5.1.3
   H(+) + 2-Methyl-4-amino-5-hydroxymethylpyrimidine diphosphate + 4-methyl-5-(2-phosphonatooxyethyl)thiazole(2-) <=> diphosphate(3-) + thiamine(1+) monophosphate(2-)  (intracellular)
   Genes: A7A1_2101
   KEGG R03223

9. Thiamin-triphosphate phosphohydrolase, EC 3.6.1.28
   Thiamin triphosphate + H2O <=> H(+) + Thiamine diphosphate + phosphate  (intracellular)
   Genes: A7A1_3505
   KEGG R00618

10. glycine oxidase, EC 1.4.3.19
   2-iminoacetate <=> glycine  (intracellular)
   Genes: A7A1_0984
   KEGG R07463

11. L-cysteine:[ThiI] sulfurtransferase, EC 2.8.1.7
   L-cysteine zwitterion + [Enzyme]-cysteine <=> L-alanine zwitterion + [Enzyme]-S-sulfanylcysteine  (intracellular)
   Genes: A7A1_0393 or A7A1_0429 or A7A1_0721 or A7A1_2486
   KEGG R07460

12. R07461
   [Enzyme]-S-sulfanylcysteine + C15813 <=> C15814  (intracellular)
   Genes: A7A1_0722
   KEGG R07461

13. ATP:4-amino-2-methyl-5-phosphomethylpyrimidine phosphotransferase, EC 2.7.4.7
   2-Methyl-4-amino-5-hydroxymethylpyrimidine diphosphate + ADP <=> ATP + 4-amino-2-methyl-5-phosphonatomethylpyrimidine(2-)  (intracellular)
   Genes: A7A1_0988
   KEGG R04509

14. 1-Deoxy-D-xylulose-5-phosphate pyruvate-lyase (carboxylating), EC 2.2.1.7
   H(+) + pyruvate + D-glyceraldehyde 3-phosphate <=> CO(2) + 1-deoxy-D-xylulose 5-phosphate(2-)  (intracellular)
   Genes: A7A1_3615
   KEGG R05636

Genes: A7A1_3505, A7A1_1849, A7A1_0982, A7A1_0984, A7A1_0722, A7A1_0393, A7A1_0429, A7A1_0721, A7A1_2486, A7A1_2100, A7A1_0988, A7A1_2101, A7A1_3615

Subsystem: Thiamine metabolism